Pathway: Sulfur metabolism - Streptomyces sp. JH002
KEGG pathway strj00920
Organism: Streptomyces sp. JH002 (Prokaryotes > Bacteria > Actinomycetota > Streptomyces)
The steps and any description are KEGG's general ones. This genome's genes are matched to them by orthology.
Class: Metabolism > Energy metabolism

Sulfur is an essential element for life and the metabolism of organic sulfur compounds plays an important role in the global sulfur cycle. Sulfur occurs in various oxidation states ranging from +6 in sulfate to -2 in sulfide (H2S). Sulfate reduction can occur in both an energy consuming assimilatory pathway and an energy producing dissimilatory pathway. The assimilatory pathway, which is found in a wide range of organisms, produces reduced sulfur compounds for the biosynthesis of S-containing amino acids and does not lead to direct excretion of sulfide. In the dissimilatory pathway, which is restricted to obligatory anaerobic bacterial and archaeal lineages, sulfate (or sulfur) is the terminal electron acceptor of the respiratory chain producing large quantities of inorganic sulfide. Both pathways start from the activation of sulfate by reaction with ATP to form adenylyl sulfate (APS). In the assimilatory pathway APS is converted to 3'-phosphoadenylyl sulfate (PAPS) and then reduced to sulfite, and sulfite is further reduced to sulfide by the assimilatory sulfite reductase. In the dissimilatory pathway APS is directly reduced to sulfite, and sulfite is further reduced to sulfide by the dissimilatory sulfite reductase. The capacity for oxidation of sulfur is quite widespread among bacteria and archaea, comprising phototrophs and chemolithoautotrophs. The SOX (sulfur-oxidation) system is a well-known sulfur oxidation pathway and is found in both photosynthetic and non-photosynthetic sulfur-oxidizing bacteria. Green sulfur bacteria and purple sulfur bacteria carry out anoxygenic photosynthesis with reduced sulfur compounds such as sulfide and elemental sulfur, as well as thiosulfate (in some species with the SOX system), as the electron donor for photoautotrophic growth. In some chemolithoautotrophic sulfur oxidizers (such as Thiobacillus denitrificans), it has been suggested that dissimilatory sulfur reduction enzymes operate in the reverse direction, forming a sulfur oxidation pathway from sulfite to APS and then to sulfate.

Assimilatory sulfate reduction, sulfate => H2S (module M00176, complete in this genome)
1) Sulfate <=> Adenylyl sulfate. ATP + Sulfate <=> Diphosphate + Adenylyl sulfate (R00529, EC 2.7.7.4). Catalysed by sulfate adenylyltransferase subunit 1: H7827_04510; sulfate adenylyltransferase subunit 2: cysD (H7827_04505).
2) Adenylyl sulfate => 3'-Phosphoadenylyl sulfate. ATP + Adenylyl sulfate <=> ADP + 3'-Phosphoadenylyl sulfate (R00509, EC 2.7.1.25). Catalysed by adenylylsulfate kinase: cysC (H7827_04500).
3) 3'-Phosphoadenylyl sulfate => Sulfite. Thioredoxin + 3'-Phosphoadenylyl sulfate <=> Thioredoxin disulfide + Sulfite + Adenosine 3',5'-bisphosphate (R02021, EC 1.8.4.8). Catalysed by phosphoadenosine phosphosulfate reductase: H7827_04495.
4) Sulfite <=> Hydrogen sulfide. Hydrogen sulfide + 6 Oxidized ferredoxin + 3 H2O <=> Sulfite + 6 Reduced ferredoxin + 6 H+ (R00859, EC 1.8.7.1). Catalysed by sulfite reductase (ferredoxin): H7827_04485.

Further reactions
O-Succinyl-L-homoserine + Hydrogen sulfide => Succinate + L-Homocysteine. O-Succinyl-L-homoserine + Hydrogen sulfide <=> L-Homocysteine + Succinate (R01288, EC 2.5.1.48). Catalysed by cystathionine gamma-synthase: H7827_10215.
Thiosulfate => Sulfite. Thiosulfate + Cyanide ion <=> Sulfite + Thiocyanate (R01931, EC 2.8.1.1). Catalysed by thiosulfate/3-mercaptopyruvate sulfurtransferase: H7827_05075, H7827_12535.
Alkanesulfonate => Sulfite. Alkanesulfonate + Reduced FMN + Oxygen <=> Aldehyde + FMN + Sulfite + H2O (R07210, EC 1.14.14.5). Catalysed by FMN reductase: H7827_00990, ssuE (H7827_02115), ssuE (H7827_04540); alkanesulfonate monooxygenase: H7827_02120, H7827_03310.
Methanesulfonic acid => Sulfite. Methanesulfonic acid + Reduced FMN + Oxygen <=> FMN + Sulfite + H2O + Formaldehyde (R10206, EC 1.14.14.34, 1.14.14.5). Catalysed by FMN reductase: H7827_00990, ssuE; alkanesulfonate monooxygenase: H7827_02120, H7827_03310.

Other genes on the map
H7827_04515: ABC transporter substrate-binding protein [K15553]
H7827_04525: ABC transporter permease [K15554]
H7827_04520: ABC transporter ATP-binding protein [K15555; EC 7.6.2.14]

Modules complete in this genome
Assimilatory sulfate reduction, sulfate => H2S (M00176)
